One subsystem of MAG1 (Sahak212/metabolic_models), a genome-scale metabolic model of an organism or community that the file does not name: 6 reactions and 4 genes.

1. Acetyl-CoA:acetyl-CoA C-acetyltransferase, EC 2.3.1.16, 2.3.1.9
   2 Acetyl-CoA <-> CoA + Acetoacetyl-CoA  (cytosol)
   Genes: gnl_Prokka_MAG1_2_891687_890530

2. acetyl-CoA:acetoacetyl-CoA C-acetyltransferase (thioester-hydrolysing, carboxymethyl-forming), EC 2.3.3.10, 4.1.3.5
   H2O + Acetyl-CoA + Acetoacetyl-CoA -> H+ + CoA + HMG-CoA  (cytosol)
   Genes: gnl_Prokka_MAG1_2_892733_891699

3. (R)-Mevalonate:NADP+ oxidoreductase (CoA acylating), EC 1.1.1.34
   2 H+ + 2 NADPH + HMG-CoA -> 2 NADP + CoA + Mevalonic acid  (cytosol)
   Genes: gnl_Prokka_MAG1_2_888815_890017

4. Isopentenyl-diphosphate delta3-delta2-isomerase, EC 5.3.3.2
   Isopentenyldiphosphate <-> DMAPP  (cytosol)
   Genes: gnl_Prokka_MAG1_2_194490_195500

5. butanoyl-CoA:acetyl-CoA C-butanoyltransferase, EC 2.3.1.16
   Acetyl-CoA + Butyryl-CoA <-> CoA + 3-Oxohexanoyl-CoA  (cytosol)
   Genes: gnl_Prokka_MAG1_2_891687_890530

6. Isopentenyl phosphate isomerase, EC 5.3.3.2
   Isopentenyl phosphate <-> DMAP  (cytosol)
   Genes: gnl_Prokka_MAG1_2_194490_195500

Subsystem: mevalonate pathway III (archaea)